Andres (Talon-Jost/SynCom): anandamide biosynthesis II
Organism: an organism or community that the file does not name
57 reactions and 2 genes.

1. 3-sn-phosphatidate phosphohydrolase, EC 3.1.3.4
   H2O + Sphinganine 1-phosphate → Phosphate + Sphinganine  (cytosol)

2. 3-sn-phosphatidate phosphohydrolase, EC 3.1.3.4
   H2O + Sphingosine 1-phosphate → Phosphate + H+ + Sphingoid  (cytosol)

3. 3-sn-phosphatidate phosphohydrolase, EC 3.1.3.4
   H2O + Ceramide phosphate → Phosphate + H+ + Ceramide  (cytosol)

4. 1-Alkyl-2-acyl-sn-glycero-3-phosphate phosphohydrolase, EC 3.1.3.4
   H2O + 2-Acyl-1-alkyl-sn-glycero-3-phosphate → Phosphate + H+ + 1-Alkyl-2-acylglycerol  (cytosol)

5. rxn07266, EC 2.7.8.2, 2.7.8.16
   CDPcholine + 1-Alkyl-2-acylglycerol ⇌ H+ + CMP + 1-Radyl-2-acyl-sn-glycero-3-phosphocholine  (cytosol)

6. CDP-choline:1-alkyl-2-acetylglycerol cholinephosphotransferase, EC 2.7.8.2, 2.7.8.16
   CDPcholine + 1-Alkyl-2-acetyl-sn-glycerol ⇌ H+ + CMP + 2-Acetyl-1-alkyl-sn-glycero-3-phosphocholine  (cytosol)

7. phosphatidate phosphatase, EC 3.1.3.4
   H2O + (2R)-2,3-bis(hexadecanoyloxy)propyl phosphate → Phosphate + (2S)-3-hydroxypropane-1,2-diyl dihexadecanoate  (cytosol)

8. CDP-choline:1,2-diacyl-sn-glycerol cholinephosphotransferase, EC 2.7.8.2, 2.7.8.16
   1,2-Diacyl-sn-glycerol + CDPcholine → H+ + CMP + Lecithin  (cytosol)

9. 1,2-Diacyl-sn-glycerol 3-phosphate phosphohydrolase, EC 3.1.3.4
   H2O + 1,2-diacyl-sn-glycerol 3-phosphate → Phosphate + H+ + 1,2-Diacyl-sn-glycerol  (cytosol)

10. CMP-N-trimethyl-2-aminoethylphosphonate:1,2-diacylglycerol cholinephosphotransferase, EC 2.7.8.2, 2.7.8.16
   1,2-Diacyl-sn-glycerol + CMP-2-trimethylaminoethylphosphonate ⇌ H+ + CMP + Diacylglyceryl-2-trimethylaminoethylphosphonate  (cytosol)

11. Acyl-CoA:2-acyl-sn-glycerol-3-phosphate O-acyltransferase, EC 2.3.1.51
   Acyl-CoA + 2-Acyl-sn-glycerol 3-phosphate → H+ + CoA + 1,2-diacyl-sn-glycerol 3-phosphate  (cytosol)
   Genes: gnl_DSMZ_unitig_0_quiver_consensus_33030_32299

12. Acyl-CoA:sn-glycerol-3-phosphate 2-O-acyltransferase, EC 2.3.1.15
   Glycerol-3-phosphate + Acyl-CoA → CoA + 2-Acyl-sn-glycerol 3-phosphate  (cytosol)
   Genes: gnl_DSMZ_unitig_0_quiver_consensus_1308840_1306381

13. 1-tetradecanoyl-sn-glycerol 3-phosphate O-acyltransferase (n-C12:0), EC 2.3.1.51
   H+ + Dodecanoyl-ACP + 1-dodecanoyl-sn-glycerol 3-phosphate → ACP + 1,2-didodecanoyl-sn-glycerol 3-phosphate  (cytosol)
   Genes: gnl_DSMZ_unitig_0_quiver_consensus_33030_32299

14. 1-tetradecanoyl-sn-glycerol 3-phosphate O-acyltransferase (n-C14:0), EC 2.3.1.51
   H+ + Myristoyl-ACP + 1-tetradecanoyl-sn-glycerol 3-phosphate ⇌ ACP + 1,2-ditetradecanoyl-sn-glycerol 3-phosphate  (cytosol)
   Genes: gnl_DSMZ_unitig_0_quiver_consensus_33030_32299

15. glycerol-3-phosphate acyltransferase (C14:0), EC 2.3.1.15
   Glycerol-3-phosphate + Myristoyl-ACP ⇌ ACP + 1-tetradecanoyl-sn-glycerol 3-phosphate  (cytosol)
   Genes: gnl_DSMZ_unitig_0_quiver_consensus_1308840_1306381

16. myristoyl-1-acylglycerol-3-phosphate O-acyltransferase, EC 2.3.1.51
   H+ + Myristoyl-CoA + 1-tetradecanoyl-sn-glycerol 3-phosphate → CoA + 1,2-ditetradecanoyl-sn-glycerol 3-phosphate  (cytosol)
   Genes: gnl_DSMZ_unitig_0_quiver_consensus_33030_32299

17. Phosphatidate phosphatase (n-C14:0), EC 3.1.3.4
   H2O + 1,2-ditetradecanoyl-sn-glycerol 3-phosphate → Phosphate + H+ + 1,2-Diacyl-sn-glycerol ditetradecanoyl  (cytosol)

18. Phosphatidate phosphatase (n-C12:0), EC 3.1.3.4
   H2O + 1,2-didodecanoyl-sn-glycerol 3-phosphate → Phosphate + H+ + 1,2-Diacyl-sn-glycerol didodecanoyl  (cytosol)

19. 1-tetradec-7-enoyl-sn-glycerol 3-phosphate O-acyltransferase (n-C14:1), EC 2.3.1.51
   Tetradecenoyl-ACP + 1-tetradec-7-enoyl-sn-glycerol 3-phosphate → ACP + 1,2-ditetradec-7-enoyl-sn-glycerol 3-phosphate  (cytosol)
   Genes: gnl_DSMZ_unitig_0_quiver_consensus_33030_32299

20. Phosphatidate phosphatase (n-C14:1), EC 3.1.3.4
   H2O + 1,2-ditetradec-7-enoyl-sn-glycerol 3-phosphate → Phosphate + H+ + 1,2-Diacyl-sn-glycerol ditetradec-7-enoyl  (cytosol)

21. 1-hexadecanoyl-sn-glycerol 3-phosphate O-acyltransferase (n-C16:0), EC 2.3.1.51
   Palmitoyl-ACP + 1-hexadecanoyl-sn-glycerol 3-phosphate → ACP + 1,2-dihexadecanoyl-sn-glycerol 3-phosphate  (cytosol)
   Genes: gnl_DSMZ_unitig_0_quiver_consensus_33030_32299

22. Phosphatidate phosphatase (n-C16:0), EC 3.1.3.4
   H2O + 1,2-dihexadecanoyl-sn-glycerol 3-phosphate → Phosphate + H+ + 1,2-Diacyl-sn-glycerol dihexadecanoyl  (cytosol)

23. 1-hexadec-7-enoyl-sn-glycerol 3-phosphate O-acyltransferase (n-C16:1), EC 2.3.1.51
   Hexadecenoyl-ACP + 1-hexadec-9-enoyl-sn-glycerol 3-phosphate → ACP + 1,2-dihexadec-9-enoyl-sn-glycerol 3-phosphate  (cytosol)
   Genes: gnl_DSMZ_unitig_0_quiver_consensus_33030_32299

24. Phosphatidate phosphatase (n-C16:1), EC 3.1.3.4
   H2O + 1,2-dihexadec-9-enoyl-sn-glycerol 3-phosphate → Phosphate + H+ + 1,2-Diacyl-sn-glycerol dihexadec-9-enoyl  (cytosol)

25. 1-octadecanoyl-sn-glycerol 3-phosphate O-acyltransferase (n-C18:0), EC 2.3.1.51
   H+ + Octadecanoyl-ACP + 1-octadecanoyl-sn-glycerol 3-phosphate → ACP + 1,2-dioctadecanoyl-sn-glycerol 3-phosphate  (cytosol)
   Genes: gnl_DSMZ_unitig_0_quiver_consensus_33030_32299

26. Phosphatidate phosphatase (n-C18:0), EC 3.1.3.4
   H2O + 1,2-dioctadecanoyl-sn-glycerol 3-phosphate → Phosphate + H+ + 1,2-Diacyl-sn-glycerol dioctadecanoyl  (cytosol)

27. 1-octadec-7-enoyl-sn-glycerol 3-phosphate O-acyltransferase (n-C18:1), EC 2.3.1.51
   Octadecenoyl-ACP + 1-octadec-11-enoyl-sn-glycerol 3-phosphate → ACP + 1,2-dioctadec-11-enoyl-sn-glycerol 3-phosphate  (cytosol)
   Genes: gnl_DSMZ_unitig_0_quiver_consensus_33030_32299

28. Phosphatidate phosphatase (n-C18:1), EC 3.1.3.4
   H2O + 1,2-dioctadec-11-enoyl-sn-glycerol 3-phosphate → Phosphate + H+ + 1,2-Diacyl-sn-glycerol dioctadec-11-enoyl  (cytosol)

29. glycerol-3-phosphate acyltransferase (C12:0), EC 2.3.1.15
   Glycerol-3-phosphate + Dodecanoyl-ACP → ACP + 1-dodecanoyl-sn-glycerol 3-phosphate  (cytosol)
   Genes: gnl_DSMZ_unitig_0_quiver_consensus_1308840_1306381

30. glycerol-3-phosphate acyltransferase (C14:1), EC 2.3.1.15
   H+ + Glycerol-3-phosphate + Tetradecenoyl-ACP → ACP + 1-tetradec-7-enoyl-sn-glycerol 3-phosphate  (cytosol)
   Genes: gnl_DSMZ_unitig_0_quiver_consensus_1308840_1306381

31. glycerol-3-phosphate acyltransferase (C16:0), EC 2.3.1.15
   H+ + Glycerol-3-phosphate + Palmitoyl-ACP → ACP + 1-hexadecanoyl-sn-glycerol 3-phosphate  (cytosol)
   Genes: gnl_DSMZ_unitig_0_quiver_consensus_1308840_1306381

32. glycerol-3-phosphate: acyl-coa acyltransferase (16:0), EC 2.3.1.15
   CoA + 1-hexadecanoyl-sn-glycerol 3-phosphate → H+ + Glycerol-3-phosphate + Palmitoyl-CoA  (cytosol)
   Genes: gnl_DSMZ_unitig_0_quiver_consensus_1308840_1306381

33. glycerol-3-phosphate acyltransferase (C16:1), EC 2.3.1.15
   H+ + Glycerol-3-phosphate + Hexadecenoyl-ACP → ACP + 1-hexadec-9-enoyl-sn-glycerol 3-phosphate  (cytosol)
   Genes: gnl_DSMZ_unitig_0_quiver_consensus_1308840_1306381

34. glycerol-3-phosphate acyltransferase (C18:0), EC 2.3.1.15
   Glycerol-3-phosphate + Octadecanoyl-ACP → ACP + 1-octadecanoyl-sn-glycerol 3-phosphate  (cytosol)
   Genes: gnl_DSMZ_unitig_0_quiver_consensus_1308840_1306381

35. stearoyl-1-acylglycerol-3-phosphate O-acyltransferase, EC 2.3.1.51
   H+ + strcoa + 1-octadecanoyl-sn-glycerol 3-phosphate → CoA + 1,2-dioctadecanoyl-sn-glycerol 3-phosphate  (cytosol)
   Genes: gnl_DSMZ_unitig_0_quiver_consensus_33030_32299

36. glycerol-3-phosphate acyltransferase (C18:1), EC 2.3.1.15
   H+ + Glycerol-3-phosphate + Octadecenoyl-ACP → ACP + 1-octadec-11-enoyl-sn-glycerol 3-phosphate  (cytosol)
   Genes: gnl_DSMZ_unitig_0_quiver_consensus_1308840_1306381

37. myristoyl-glycerol-3-phosphate O-acyltransferase, EC 2.3.1.15
   Glycerol-3-phosphate + Myristoyl-CoA → CoA + 1-tetradecanoyl-sn-glycerol 3-phosphate  (cytosol)
   Genes: gnl_DSMZ_unitig_0_quiver_consensus_1308840_1306381

38. acyl-CoA:sn-glycerol-3-phosphate 1-O-acyltransferase, EC 2.3.1.15
   Glycerol-3-phosphate + strcoa → CoA + 1-octadecanoyl-sn-glycerol 3-phosphate  (cytosol)
   Genes: gnl_DSMZ_unitig_0_quiver_consensus_1308840_1306381

39. isoheptadecanoyl-glycerol-3-phosphate O-acyltransferase, EC 2.3.1.15
   Glycerol-3-phosphate + fa11coa → CoA + 1-isoheptadecanoyl-sn-glycerol 3-phosphate  (cytosol)
   Genes: gnl_DSMZ_unitig_0_quiver_consensus_1308840_1306381

40. isoheptadecanoyl-1-acylglycerol-3-phosphate O-acyltransferase, EC 2.3.1.51
   fa11coa + 1-isoheptadecanoyl-sn-glycerol 3-phosphate → H+ + CoA + 1,2-diisoheptadecanoyl-sn-glycerol 3-phosphate  (cytosol)
   Genes: gnl_DSMZ_unitig_0_quiver_consensus_33030_32299

41. isoheptadecanoyl-phosphatidic acid phosphatase, EC 3.1.3.4
   H2O + 1,2-diisoheptadecanoyl-sn-glycerol 3-phosphate → Phosphate + H+ + 1,2-Diisoheptadecanoyl-sn-glycerol  (cytosol)

42. anteisoheptadecanoyl-glycerol-3-phosphate O-acyltransferase, EC 2.3.1.15
   Glycerol-3-phosphate + fa12coa → CoA + 1-anteisoheptadecanoyl-sn-glycerol 3-phosphate  (cytosol)
   Genes: gnl_DSMZ_unitig_0_quiver_consensus_1308840_1306381

43. anteisoheptadecanoyl-1-acylglycerol-3-phosphate O-acyltransferase, EC 2.3.1.51
   fa12coa + 1-anteisoheptadecanoyl-sn-glycerol 3-phosphate → H+ + CoA + 1,2-dianteisoheptadecanoyl-sn-glycerol 3-phosphate  (cytosol)
   Genes: gnl_DSMZ_unitig_0_quiver_consensus_33030_32299

44. anteisoheptadecanoyl-phosphatidic acid phosphatase, EC 3.1.3.4
   H2O + 1,2-dianteisoheptadecanoyl-sn-glycerol 3-phosphate → Phosphate + H+ + 1,2-Dianteisoheptadecanoyl-sn-glycerol  (cytosol)

45. isotetradecanoyl-glycerol-3-phosphate O-acyltransferase, EC 2.3.1.15
   Glycerol-3-phosphate + fa1coa → CoA + 1-isotetradecanoyl-sn-glycerol 3-phosphate  (cytosol)
   Genes: gnl_DSMZ_unitig_0_quiver_consensus_1308840_1306381

46. isotetradecanoyl-1-acylglycerol-3-phosphate O-acyltransferase, EC 2.3.1.51
   fa1coa + 1-isotetradecanoyl-sn-glycerol 3-phosphate → H+ + CoA + 1,2-diisotetradecanoyl-sn-glycerol 3-phosphate  (cytosol)
   Genes: gnl_DSMZ_unitig_0_quiver_consensus_33030_32299

47. isotetradecanoyl-phosphatidic acid phosphatase, EC 3.1.3.4
   H2O + 1,2-diisotetradecanoyl-sn-glycerol 3-phosphate → Phosphate + H+ + 1,2-Diisotetradecanoyl-sn-glycerol  (cytosol)

48. isopentadecanoyl-glycerol-3-phosphate O-acyltransferase, EC 2.3.1.15
   Glycerol-3-phosphate + fa3coa → CoA + 1-isopentadecanoyl-sn-glycerol 3-phosphate  (cytosol)
   Genes: gnl_DSMZ_unitig_0_quiver_consensus_1308840_1306381

49. isopentadecanoyl-1-acylglycerol-3-phosphate O-acyltransferase, EC 2.3.1.51
   fa3coa + 1-isopentadecanoyl-sn-glycerol 3-phosphate → H+ + CoA + 1,2-diisopentadecanoyl-sn-glycerol 3-phosphate  (cytosol)
   Genes: gnl_DSMZ_unitig_0_quiver_consensus_33030_32299

50. isopentadecanoyl-phosphatidic acid phosphatase, EC 3.1.3.4
   H2O + 1,2-diisopentadecanoyl-sn-glycerol 3-phosphate → Phosphate + H+ + 1,2-Diisopentadecanoyl-sn-glycerol  (cytosol)

51. anteisopentadecanoyl-glycerol-3-phosphate O-acyltransferase, EC 2.3.1.15
   Glycerol-3-phosphate + fa4coa → CoA + 1-anteisopentadecanoyl-sn-glycerol 3-phosphate  (cytosol)
   Genes: gnl_DSMZ_unitig_0_quiver_consensus_1308840_1306381

52. anteisopentadecanoyl-1-acylglycerol-3-phosphate O-acyltransferase, EC 2.3.1.51
   fa4coa + 1-anteisopentadecanoyl-sn-glycerol 3-phosphate → H+ + CoA + 1,2-dianteisopentadecanoyl-sn-glycerol 3-phosphate  (cytosol)
   Genes: gnl_DSMZ_unitig_0_quiver_consensus_33030_32299

53. anteisopentadecanoyl-phosphatidic acid phosphatase, EC 3.1.3.4
   H2O + 1,2-dianteisopentadecanoyl-sn-glycerol 3-phosphate → Phosphate + H+ + 1,2-Dianteisopentadecanoyl-sn-glycerol  (cytosol)

54. isohexadecanoyl-glycerol-3-phosphate O-acyltransferase, EC 2.3.1.15
   Glycerol-3-phosphate + fa6coa → CoA + 1-isohexadecanoyl-sn-glycerol 3-phosphate  (cytosol)
   Genes: gnl_DSMZ_unitig_0_quiver_consensus_1308840_1306381

55. isohexadecanoyl-1-acylglycerol-3-phosphate O-acyltransferase, EC 2.3.1.51
   fa6coa + 1-isohexadecanoyl-sn-glycerol 3-phosphate → H+ + CoA + 1,2-diisohexadecanoyl-sn-glycerol 3-phosphate  (cytosol)
   Genes: gnl_DSMZ_unitig_0_quiver_consensus_33030_32299

56. isohexadecanoyl-phosphatidic acid phosphatase, EC 3.1.3.4
   H2O + 1,2-diisohexadecanoyl-sn-glycerol 3-phosphate → Phosphate + H+ + 1,2-Diisohexadecanoyl-sn-glycerol  (cytosol)

57. palmitoyl-1-acylglycerol-3-phosphate O-acyltransferase, EC 2.3.1.51
   Palmitoyl-CoA + 1-hexadecanoyl-sn-glycerol 3-phosphate → CoA + 1,2-dihexadecanoyl-sn-glycerol 3-phosphate  (cytosol)
   Genes: gnl_DSMZ_unitig_0_quiver_consensus_33030_32299

Genes: gnl_DSMZ_unitig_0_quiver_consensus_33030_32299, gnl_DSMZ_unitig_0_quiver_consensus_1308840_1306381